One subsystem of Methylocystis_sp (SergioBordel/ModelsMethanotrophs), a genome-scale metabolic model of an organism or community that the file does not name: 49 reactions and 45 genes.
The model file names no subsystems; reactions are grouped by the subsystem or pathway that their identifiers have in BiGG, VMH, KEGG or MetaCyc, so a group may be only a fragment of its pathway.

1. hypoxanthine NAD plus oxidoreductase, EC 1.17.1.4
   H2O + NAD + HYXN <-> NADH + H+ + XAN  (cytosol_0)
   Genes: 6666666.293523.peg.4072

2. xanthine:NAD+ oxidoreductase, EC 1.1.1.204, 1.17.1.4
   H2O + NAD + XAN -> NADH + H+ + Urate  (cytosol_0)
   Genes: 6666666.293523.peg.4072

3. XMP:pyrophosphate phosphoribosyltransferase, EC 2.4.2.22, 2.4.2.8
   PRPP + XAN -> PPi + H+ + XMP  (cytosol_0)
   Genes: 6666666.293523.peg.2225

4. Xanthosine-5'-phosphate:L-glutamine amido-ligase (AMP-forming), EC 6.3.5.2
   H2O + ATP + L-Glutamine + XMP -> PPi + AMP + L-Glutamate + 3 H+ + GMP  (cytosol_0)
   Genes: 6666666.293523.peg.498

5. Guanosine 5'-monophosphate phosphohydrolase, EC 3.1.3.5
   H2O + GMP -> Phosphate + Guanosine  (cytosol_0)
   Genes: 6666666.293523.peg.1377 or 6666666.293523.peg.854

6. ATP GMP phosphotransferase, EC 2.7.4.8
   ATP + H+ + GMP <-> ADP + GDP  (cytosol_0)
   Genes: 6666666.293523.peg.2744 or 6666666.293523.peg.2744

7. Xanthosine 5'-phosphate phosphohydrolase, EC 3.1.3.5
   H2O + XMP -> Phosphate + Xanthosine  (cytosol_0)
   Genes: 6666666.293523.peg.1377 or 6666666.293523.peg.854

8. IMP:NAD+ oxidoreductase, EC 1.1.1.205
   H2O + NAD + IMP <-> NADH + H+ + XMP  (cytosol_0)
   Genes: 6666666.293523.peg.1319 or 6666666.293523.peg.4156

9. guanosine 3 5 bisdiphosphate 3 diphosphohydrolase, EC 3.1.7.2
   H2O + Guanosine 3',5'-bis(diphosphate) -> PPi + GDP  (cytosol_0)
   Genes: 6666666.293523.peg.1545

10. ATP:AMP phosphotransferase, EC 2.7.4.3
   ATP + AMP + H+ -> 2 ADP  (cytosol_0)
   Genes: 6666666.293523.peg.1744

11. 1-(5-Phospho-D-ribosyl)-5-amino-4-imidazolecarboxylate carboxy-lyase, EC 4.1.1.21
   H+ + 5'-Phosphoribosyl-4-carboxy-5-aminoimidazole -> CO2 + AIR  (cytosol_0)
   Genes: (6666666.293523.peg.3824 and 6666666.293523.peg.3823) or 6666666.293523.peg.3823 or 6666666.293523.peg.3824

12. 2 Formamido N1 5 phosphoribosylacetamidine cyclo ligase ADP forming, EC 6.3.3.1
   ATP + 5'-Phosphoribosylformylglycinamidine <-> ADP + Phosphate + H+ + AIR  (cytosol_0)
   Genes: 6666666.293523.peg.4148 or 6666666.293523.peg.4148

13. 2'-Deoxyguanosine 5'-monophosphate phosphohydrolase, EC 3.1.3.5
   H2O + dGMP -> Phosphate + Deoxyguanosine  (cytosol_0)
   Genes: 6666666.293523.peg.854 or 6666666.293523.peg.1377

14. dGTP triphosphohydrolase, EC 3.1.5.1
   H2O + dGTP <-> Deoxyguanosine + Triphosphate  (cytosol_0)
   Genes: 6666666.293523.peg.443

15. 5 phosphoribosylamine diphosphate phospho alpha D ribosyltransferase glutamate amidating, EC 2.4.2.14
   H2O + L-Glutamine + PRPP -> PPi + L-Glutamate + H+ + 5-Phosphoribosylamine  (cytosol_0)
   Genes: 6666666.293523.peg.3934 or 6666666.293523.peg.4127

16. 5-Phospho-D-ribosylamine:glycine ligase (ADP-forming), EC 6.3.4.13
   ATP + Glycine + 5-Phosphoribosylamine -> ADP + Phosphate + H+ + GAR  (cytosol_0)
   Genes: 6666666.293523.peg.4004 or 6666666.293523.peg.4003

17. 10 Formyltetrahydrofolate 5 phosphoribosylglycinamide formyltransferase, EC 2.1.2.2
   10-Formyltetrahydrofolate + GAR <-> H+ + Tetrahydrofolate + N-Formyl-GAR  (cytosol_0)
   Genes: 6666666.293523.peg.4147 or 6666666.293523.peg.4147

18. 10 Formyltetrahydrofolate 5 phosphoribosyl 5 amino 4 imidazolecarboxamide formyltransferase, EC 2.1.2.3
   10-Formyltetrahydrofolate + AICAR <-> Tetrahydrofolate + FAICAR  (cytosol_0)
   Genes: 6666666.293523.peg.1252 and 6666666.293523.peg.1252

19. IMP 1,2-hydrolase (decyclizing), EC 2.1.2.3, 3.5.4.10
   H2O + IMP <-> FAICAR  (cytosol_0)
   Genes: 6666666.293523.peg.1252 and 6666666.293523.peg.1252

20. 5 Phosphoribosylformylglycinamide L glutamine amido ligase ADP forming, EC 6.3.5.3
   H2O + ATP + L-Glutamine + N-Formyl-GAR -> ADP + Phosphate + L-Glutamate + H+ + 5'-Phosphoribosylformylglycinamidine  (cytosol_0)
   Genes: 6666666.293523.peg.2735 and 6666666.293523.peg.3555 and 6666666.293523.peg.3554

21. ATP GDP phosphotransferase, EC 2.7.4.6
   ATP + GDP <-> ADP + GTP  (cytosol_0)
   Genes: 6666666.293523.peg.4144

22. Adenosine 5'-monophosphate phosphohydrolase, EC 3.1.3.5
   H2O + AMP -> Phosphate + Adenosine  (cytosol_0)
   Genes: 6666666.293523.peg.1377 or 6666666.293523.peg.854

23. Adenosine ribohydrolase, EC 3.2.2.1, 3.2.2.7, 3.2.2.8
   H2O + Adenosine <-> D-Ribose + Adenine  (cytosol_0)
   Genes: 6666666.293523.peg.2301

24. AMP diphosphate phospho D ribosyltransferase, EC 2.4.2.7, 2.4.2.8
   PRPP + Adenine -> PPi + AMP + H+  (cytosol_0)
   Genes: 6666666.293523.peg.1398

25. ATP:adenosine 5'-phosphotransferase, EC 2.7.1.20, 2.7.1.74
   ATP + Adenosine <-> ADP + AMP + H+  (cytosol_0)
   Genes: 6666666.293523.peg.2718

26. Adenosine aminohydrolase, EC 3.5.4.4
   H2O + H+ + Adenosine -> NH3 + Inosine  (cytosol_0)
   Genes: 6666666.293523.peg.2453 or 6666666.293523.peg.2219

27. IMP:L-aspartate ligase (GDP-forming), EC 6.3.4.4
   GTP + L-Aspartate + IMP -> Phosphate + GDP + 2 H+ + Adenylosuccinate  (cytosol_0)
   Genes: 6666666.293523.peg.999

28. N6 1 2 dicarboxyethylAMP AMP lyase fumarate forming, EC 4.3.2.2
   Adenylosuccinate <-> AMP + Fumarate  (cytosol_0)
   Genes: 6666666.293523.peg.1266 or 6666666.293523.peg.1266

29. 1 5 Phosphoribosyl 5 amino 4 N succinocarboxamide imidazole AMP lyase, EC 4.3.2.2
   SAICAR <-> H+ + Fumarate + AICAR  (cytosol_0)
   Genes: 6666666.293523.peg.1266 or 6666666.293523.peg.1266

30. Inosine 5'-monophosphate phosphohydrolase, EC 3.1.3.5, 3.1.3.99
   H2O + IMP -> Phosphate + Inosine  (cytosol_0)
   Genes: 6666666.293523.peg.854 or 6666666.293523.peg.1377

31. ATP:(d)GMP phosphotransferase, EC 2.7.4.12, 2.7.4.8
   ATP + H+ + dGMP -> ADP + dGDP  (cytosol_0)
   Genes: 6666666.293523.peg.2744 or 6666666.293523.peg.2744

32. ATP dGDP phosphotransferase, EC 2.7.4.6
   ATP + dGDP <-> ADP + dGTP  (cytosol_0)
   Genes: 6666666.293523.peg.4144

33. GMP diphosphate 5 phospho alpha D ribosyltransferase, EC 2.4.2.22, 2.4.2.7, 2.4.2.8
   PRPP + Guanine -> PPi + H+ + GMP  (cytosol_0)
   Genes: 6666666.293523.peg.2225

34. 1 5 Phosphoribosyl 5 amino 4 carboxyimidazole L aspartate ligase ADP forming, EC 6.3.2.6
   ATP + L-Aspartate + 5'-Phosphoribosyl-4-carboxy-5-aminoimidazole -> ADP + Phosphate + H+ + SAICAR  (cytosol_0)
   Genes: 6666666.293523.peg.3557 or 6666666.293523.peg.4148

35. ATP IDP phosphotransferase, EC 2.7.4.6
   ATP + IDP -> ADP + ITP  (cytosol_0)
   Genes: 6666666.293523.peg.4144

36. ADPribose ribophosphohydrolase, EC 3.6.1.-, 3.6.1.13, 3.6.1.21
   H2O + ADPribose -> AMP + 2 H+ + ribose-5-phosphate  (cytosol_0)
   Genes: 6666666.293523.peg.741

37. ATP:sulfate adenylyltransferase, EC 2.7.7.4
   ATP + Sulfate <-> PPi + APS  (cytosol_0)
   Genes: (6666666.293523.peg.3087 or 6666666.293523.peg.1179) or (6666666.293523.peg.3088 or 6666666.293523.peg.1178)

38. ATP:adenylylsulfate 3'-phosphotransferase, EC 2.7.1.25
   ATP + APS <-> ADP + 3-phosphoadenylylsulfate + H+  (cytosol_0)
   Genes: 6666666.293523.peg.3088 or 6666666.293523.peg.1178

39. ATP GTP 3 diphosphotransferase, EC 2.7.6.5
   ATP + GTP -> AMP + 2 H+ + Guanosine 5'-triphosphate,3'-diphosphate  (cytosol_0)
   Genes: 6666666.293523.peg.1545

40. ATP diphosphate lyase cyclizing 3 5 cyclic AMP forming, EC 4.6.1.1
   ATP -> PPi + H+ + cAMP  (cytosol_0)
   Genes: (6666666.293523.peg.4155 or 6666666.293523.peg.865 or 6666666.293523.peg.3571 or 6666666.293523.peg.1922 or 6666666.293523.peg.3059) or (6666666.293523.peg.865 or 6666666.293523.peg.1922 or 6666666.293523.peg.3571 or 6666666.293523.peg.3059 or 6666666.293523.peg.4155)

41. ATP dAMP phosphotransferase, EC 2.7.4.11, 2.7.4.3
   ATP + H+ + dAMP <-> ADP + dADP  (cytosol_0)
   Genes: 6666666.293523.peg.1744

42. ATP dADP phosphotransferase, EC 2.7.4.6
   ATP + dADP <-> ADP + dATP  (cytosol_0)
   Genes: 6666666.293523.peg.4144

43. 2'-Deoxyadenosine 5'-monophosphate phosphohydrolase, EC 3.1.3.5
   H2O + dAMP -> Phosphate + Deoxyadenosine  (cytosol_0)
   Genes: 6666666.293523.peg.1377 or 6666666.293523.peg.854

44. Deoxyadenosine aminohydrolase, EC 3.5.4.4
   H2O + H+ + Deoxyadenosine -> NH3 + Deoxyinosine  (cytosol_0)
   Genes: 6666666.293523.peg.2219 or 6666666.293523.peg.2453

45. 5-Hydroxyisourate amidohydrolase, EC 3.5.2.17
   H2O + 5-Hydroxyisourate -> H+ + 5-Hydroxy-2-oxo-4-ureido-2,5-dihydro-1H-imidazole-5-carboxylate  (cytosol_0)
   Genes: 6666666.293523.peg.1840 or 6666666.293523.peg.746

46. rxn04457
   5-Hydroxy-2-oxo-4-ureido-2,5-dihydro-1H-imidazole-5-carboxylate -> CO2 + (R)-Allantoin  (cytosol_0)

47. Guanine aminohydrolase, EC 3.5.4.3
   H2O + H+ + Guanine -> NH3 + XAN  (cytosol_0)
   Genes: 6666666.293523.peg.2754 or (6666666.293523.peg.2453 or 6666666.293523.peg.2219)

48. 2 Deoxyguanosine 5 triphosphate oxydized thioredoxin 2 oxidoreductase, EC 1.17.4.2
   GTP + trdrd -> H2O + dGTP + trdox  (cytosol_0)

49. 2 Deoxyadenosine 5 triphosphate oxydized thioredoxin 2 oxidoreductase, EC 1.17.4.2
   ATP + trdrd -> H2O + dATP + trdox  (cytosol_0)

Subsystem: Purine metabolism